Reactions with no subsystem in an organism or community that the file does not name (part 1 of 2)
Subsystem of Fischerella-sp-NIES-3754 (paromita98/RECONSTRUCTION-OF-GENOME-SCALE-METABOLIC-MODEL), a genome-scale metabolic model of an organism or community that the file does not name. It holds 176 reactions and 96 genes.

1. ATP phosphohydrolase (polar-amino-acid-importing), EC 3.6.3.21
   H2O [cytosol] + ATP [cytosol] + L-Glutamate [extracellular space] => Phosphate [cytosol] + H+ [cytosol] + ADP [cytosol] + L-Glutamate [cytosol]
   Genes: NZ_AP017305_1_4490137_4489436 or NZ_AP017305_1_4493560_4492583

2. GLUt2
   L-Glutamate [extracellular space] + H+ [extracellular space] <=> H+ [cytosol] + L-Glutamate [cytosol]
   Genes: NZ_AP017305_1_5269139_5268339

3. Na+/glutamate symport
   L-Glutamate [extracellular space] + Na+ [extracellular space] <=> L-Glutamate [cytosol] + Na+ [cytosol]
   Genes: NZ_AP017305_1_5269139_5268339

4. Bacterial Gram-negative biomass reaction
   34.9229 H2O + 0.00394668 TPP + 0.00394668 Riboflavin + 40.1655 ATP + 0.00394668 NAD + 0.00729445 Fe2+ + 0.00729445 fe3 + 0.249808 L-Glutamate + 0.249808 L-Glutamine + 0.00394668 GSH + 0.00394668 NADP + 0.00394668 CoA + 0.136423 UTP + 0.00394668 FAD + 0.00394668 Pyridoxal phosphate + 0.145888 L-Methionine + 0.00394668 S-Adenosyl-L-methionine + 0.204842 L-Serine + 0.487625 L-Alanine + 0.203372 GTP + 0.228824 L-Aspartate + 0.581552 Glycine + 0.325749 L-Lysine + 0.228824 L-Asparagine + 0.00729445 Sulfate + 0.280784 L-Arginine + 0.126318 CTP + 0.209839 L-Proline + 0.0539585 L-Tryptophan + 0.175865 L-Phenylalanine + 0.130899 L-Tyrosine + 0.0869331 L-Cysteine + 0.00394668 Tetrahydrofolate + 0.00394668 10-Formyltetrahydrofolate + 0.00394668 5-Methyltetrahydrofolate + 0.240815 L-Threonine + 0.427671 L-Leucine + 0.0246833 dATP + 0.00394668 Putrescine + 0.0899308 L-Histidine + 0.401691 L-Valine + 0.0254861 dGTP + 0.00394668 Spermidine + 0.0246833 TTP + 0.275788 L-Isoleucine + 0.0254861 dCTP + 0.00729445 Mg + 0.00729445 Co2+ + 0.00729445 Cl- + 0.013799 Bactoprenyl diphosphate + 0.00394668 Heme + 0.00729445 Mn2+ + 0.00729445 Zn2+ + 0.00394668 ACP + 0.00729445 Ca2+ + 0.00729445 Cu2+ + 0.00729445 K+ + 0.00394668 Calomide + 0.00394668 Siroheme + 0.0104044 Phosphatidylglycerol dioctadecanoyl + 0.0104044 Stearoylcardiolipin (B. subtilis) + 0.0104044 Diisoheptadecanoylphosphatidylglycerol + 0.0104044 Isoheptadecanoylcardiolipin (B. subtilis) + 0.0104044 Dianteisoheptadecanoylphosphatidylglycerol + 0.0104044 Anteisoheptadecanoylcardiolipin (B. subtilis) + 0.0104044 phosphatidylethanolamine dioctadecanoyl + 0.0104044 Dianteisoheptadecanoylphosphatidylethanolamine + 0.0104044 Diisoheptadecanoylphosphatidylethanolamine + 0.013799 core oligosaccharide lipid A + 0.013799 Peptidoglycan polymer (n subunits) => 0.731928 PPi + 39.9927 Phosphate + 40 H+ + 40 ADP + 0.00394668 Cobinamide + 0.00394668 apo-ACP + 0.00394668 Dimethylbenzimidazole + 0.013799 Peptidoglycan polymer (n-1 subunits) + Biomass  (cytosol)

5. D-Glucose-ABC transport, EC 7.5.2.-
   H2O [cytosol] + ATP [cytosol] + D-Glucose [extracellular space] => Phosphate [cytosol] + H+ [cytosol] + D-Glucose [cytosol] + ADP [cytosol]
   Genes: NZ_AP017305_1_4441855_4440287 or NZ_AP017305_1_4909606_4910895

6. ATP phosphohydrolase (polar-amino-acid-importing), EC 3.6.3.21
   H2O [cytosol] + ATP [cytosol] + L-Aspartate [extracellular space] => Phosphate [cytosol] + H+ [cytosol] + ADP [cytosol] + L-Aspartate [cytosol]
   Genes: NZ_AP017305_1_4490137_4489436 or NZ_AP017305_1_4493560_4492583

7. Aspartate-H+ symport
   L-Aspartate [extracellular space] + H+ [extracellular space] <=> H+ [cytosol] + L-Aspartate [cytosol]
   Genes: NZ_AP017305_1_2823616_2821985

8. sulfate-transporting ATPase, EC 3.6.3.25
   H2O [cytosol] + ATP [cytosol] + Sulfate [extracellular space] => Phosphate [cytosol] + H+ [cytosol] + ADP [cytosol] + Sulfate [cytosol]
   Genes: NZ_AP017305_1_2583228_2582467 or NZ_AP017305_1_269766_270890

9. sulfate transport in via proton symport, EC 2.A.53.-.-
   Sulfate [extracellular space] + 2 H+ [extracellular space] <=> 2 H+ [cytosol] + Sulfate [cytosol]
   Genes: NZ_AP017305_1_2887254_2890325 or NZ_AP017305_1_4018522_4021587

10. sulfate transport via sodium symport
   Sulfate [extracellular space] + 2 Na+ [extracellular space] <=> Sulfate [cytosol] + 2 Na+ [cytosol]
   Genes: NZ_AP017305_1_2887254_2890325 or NZ_AP017305_1_4018522_4021587

11. ATP phosphohydrolase (polar-amino-acid-importing), EC 3.6.3.21, 7.4.2.1
   H2O [cytosol] + ATP [cytosol] + L-Glutamine [extracellular space] => Phosphate [cytosol] + H+ [cytosol] + ADP [cytosol] + L-Glutamine [cytosol]
   Genes: NZ_AP017305_1_4490137_4489436 or NZ_AP017305_1_4493560_4492583

12. Urea-ABC transport
   H2O [cytosol] + ATP [cytosol] + Urea [extracellular space] => Phosphate [cytosol] + H+ [cytosol] + ADP [cytosol] + Urea [cytosol]
   Genes: NZ_AP017305_1_4592799_4591492

13. Urea transport via facilitate diffusion
   Urea [extracellular space] <=> Urea [cytosol]

14. choline transport via ABC system
   H2O [cytosol] + ATP [cytosol] + Choline [extracellular space] => Phosphate [cytosol] + H+ [cytosol] + ADP [cytosol] + Choline [cytosol]
   Genes: NZ_AP017305_1_4909606_4910895

15. nonpolar-amino-acid-transporting ATPase, EC 3.6.3.22
   H2O [cytosol] + ATP [cytosol] + L-Leucine [extracellular space] => Phosphate [cytosol] + H+ [cytosol] + ADP [cytosol] + L-Leucine [cytosol]
   Genes: NZ_AP017305_1_4672540_4673661 or NZ_AP017305_1_5557692_5558624 or NZ_AP017305_1_5558691_5559443

16. D-galactose transport via ABC system
   H2O [cytosol] + ATP [cytosol] + Galactose [extracellular space] => Phosphate [cytosol] + H+ [cytosol] + ADP [cytosol] + Galactose [cytosol]
   Genes: NZ_AP017305_1_4441855_4440287 or NZ_AP017305_1_4909606_4910895

17. putrescine transport via ABC system, EC 3.6.3.31
   H2O [cytosol] + ATP [cytosol] + Putrescine [extracellular space] => Phosphate [cytosol] + H+ [cytosol] + ADP [cytosol] + Putrescine [cytosol]
   Genes: NZ_AP017305_1_269766_270890 or NZ_AP017305_1_4909606_4910895

18. nonpolar-amino-acid-transporting ATPase, EC 3.6.3.22
   H2O [cytosol] + ATP [cytosol] + L-Proline [extracellular space] => Phosphate [cytosol] + H+ [cytosol] + ADP [cytosol] + L-Proline [cytosol]
   Genes: NZ_AP017305_1_4490155_4489436 or NZ_AP017305_1_4672540_4673661 or NZ_AP017305_1_4906997_4905156

19. D-xylose transport via ABC system
   H2O [cytosol] + ATP [cytosol] + Xylose [extracellular space] => Phosphate [cytosol] + H+ [cytosol] + ADP [cytosol] + Xylose [cytosol]
   Genes: NZ_AP017305_1_4376861_4375764 or NZ_AP017305_1_4441837_4440296 or NZ_AP017305_1_4909606_4910895 or NZ_AP017305_1_5705677_5704598

20. nonpolar-amino-acid-transporting ATPase, EC 3.6.3.22
   H2O [cytosol] + ATP [cytosol] + L-Valine [extracellular space] => Phosphate [cytosol] + H+ [cytosol] + ADP [cytosol] + L-Valine [cytosol]
   Genes: NZ_AP017305_1_4490155_4489436 or NZ_AP017305_1_5557692_5558624 or NZ_AP017305_1_5558691_5559443

21. ATP phosphohydrolase (polar-amino-acid-importing), EC 3.6.3.21
   H2O [cytosol] + ATP [cytosol] + L-Threonine [extracellular space] => Phosphate [cytosol] + H+ [cytosol] + ADP [cytosol] + L-Threonine [cytosol]
   Genes: NZ_AP017305_1_4490155_4489436 or NZ_AP017305_1_5557692_5558624 or NZ_AP017305_1_5558691_5559443

22. ATP phosphohydrolase (taurine-importing), EC 3.6.3.36, 3.A.1.17.-
   H2O [cytosol] + ATP [cytosol] + Taurine [extracellular space] => Phosphate [cytosol] + H+ [cytosol] + ADP [cytosol] + Taurine [cytosol]
   Genes: NZ_AP017305_1_4228820_4229509

23. L-arabinose transport via ABC system
   H2O [cytosol] + ATP [cytosol] + L-Arabinose [extracellular space] => Phosphate [cytosol] + H+ [cytosol] + ADP [cytosol] + L-Arabinose [cytosol]
   Genes: NZ_AP017305_1_4441837_4440296 or NZ_AP017305_1_4909606_4910895 or NZ_AP017305_1_5705677_5704598

24. spermidine transport via ABC system, EC 3.6.3.31
   H2O [cytosol] + ATP [cytosol] + Spermidine [extracellular space] => Phosphate [cytosol] + H+ [cytosol] + ADP [cytosol] + Spermidine [cytosol]
   Genes: NZ_AP017305_1_269766_270890 or NZ_AP017305_1_4909606_4910895

25. thiosulfate transport via ABC system, EC 3.6.3.25, 7.3.2.d
   H2O [cytosol] + ATP [cytosol] + H2S2O3 [extracellular space] => Phosphate [cytosol] + H+ [cytosol] + ADP [cytosol] + H2S2O3 [cytosol]
   Genes: NZ_AP017305_1_2583228_2582467

26. nonpolar-amino-acid-transporting ATPase, EC 3.6.3.22
   H2O [cytosol] + ATP [cytosol] + L-Isoleucine [extracellular space] => Phosphate [cytosol] + H+ [cytosol] + ADP [cytosol] + L-Isoleucine [cytosol]
   Genes: NZ_AP017305_1_5557692_5558624 or NZ_AP017305_1_5558691_5559443

27. Glycine betaine transport via ABC system, EC 3.A.1.12.-
   H2O [cytosol] + ATP [cytosol] + BET [extracellular space] => Phosphate [cytosol] + H+ [cytosol] + ADP [cytosol] + BET [cytosol]
   Genes: NZ_AP017305_1_4906997_4905156

28. Transport of cytidine, extracellular
   H+ [extracellular space] + Cytidine [extracellular space] <=> H+ [cytosol] + Cytidine [cytosol]
   Genes: NZ_AP017305_1_4441837_4440296

29. cytidine transport in via sodium symport
   Cytidine [extracellular space] + Na+ [extracellular space] <=> Cytidine [cytosol] + Na+ [cytosol]
   Genes: NZ_AP017305_1_4441837_4440296

30. Transport of citrate, extracellular, EC 2.A.1.6.-
   3 H+ [extracellular space] + Citrate [extracellular space] <=> 3 H+ [cytosol] + Citrate [cytosol]
   Genes: NZ_AP017305_1_2095017_2092495

31. transport of citrate [extraorganism-cytosol](secondary symport)
   H+ [extracellular space] + Citrate [periplasm] <=> H+ [cytosol] + Citrate [cytosol]
   Genes: NZ_AP017305_1_2095017_2092495

32. nonpolar-amino-acid-transporting ATPase, EC 3.6.3.22
   H2O [cytosol] + ATP [cytosol] + L-Methionine [extracellular space] => Phosphate [cytosol] + H+ [cytosol] + ADP [cytosol] + L-Methionine [cytosol]
   Genes: NZ_AP017305_1_5557692_5558624

33. Ammonia transport via diffusion
   NH3 [extracellular space] <=> NH3 [cytosol]
   Genes: NZ_AP017305_1_5208623_5210005

34. pyruvate reversible transport via proton symport
   H+ [extracellular space] + Pyruvate [extracellular space] <=> H+ [cytosol] + Pyruvate [cytosol]
   Genes: NZ_AP017305_1_5557692_5558624

35. acetate reversible transport via proton symport, EC 2.A.1.13.-
   H+ [extracellular space] + Acetate [extracellular space] <=> H+ [cytosol] + Acetate [cytosol]
   Genes: NZ_AP017305_1_4018525_4021605

36. Na+/Acetate symport (periplasm)
   Na+ [extracellular space] + Acetate [extracellular space] <=> Acetate [cytosol] + Na+ [cytosol]
   Genes: NZ_AP017305_1_4018525_4021605

37. arsenite transporter via uniport
   Arsenite [cytosol] <=> Arsenite [extracellular space]
   Genes: NZ_AP017305_1_942641_943711

38. D-fructose transport via PEP:Pyr PTS
   Phosphoenolpyruvate [cytosol] + D-Fructose [extracellular space] => Pyruvate [cytosol] + D-fructose-1-phosphate [cytosol]
   Genes: NZ_AP017305_1_5202662_5200614

39. D-glucosamine transport via PEP:Pyr PTS
   Phosphoenolpyruvate [cytosol] + GLUM [extracellular space] => Pyruvate [cytosol] + D-Glucosamine phosphate [cytosol]
   Genes: NZ_AP017305_1_5202662_5200614

40. Myo-inositol transporter 1
   H+ [extracellular space] + L-Inositol [extracellular space] <=> H+ [cytosol] + L-Inositol [cytosol]
   Genes: NZ_AP017305_1_1260169_1259348

41. Na+/myo-inositol symporter (periplasm)
   Na+ [extracellular space] + L-Inositol [extracellular space] <=> Na+ [cytosol] + L-Inositol [cytosol]
   Genes: NZ_AP017305_1_1260169_1259348

42. potassium irreversible transport via proton symporter, EC 2.A.37.-.-
   H+ [cytosol] + K+ [extracellular space] <=> H+ [extracellular space] + K+ [cytosol]
   Genes: NZ_AP017305_1_138373_139632 or NZ_AP017305_1_5077936_5076797

43. manganese transport in via proton antiport, EC 2.A.55.-.-
   2 H+ [cytosol] + Mn2+ [extracellular space] <=> Mn2+ [cytosol] + 2 H+ [extracellular space]
   Genes: NZ_AP017305_1_405818_407032 or NZ_AP017305_1_482350_481076 or NZ_AP017305_1_5175721_5174681

44. Na(+)-transporting ATPase, EC 3.6.3.7, 7.2.2.1, 7.2.2.3
   H2O [cytosol] + ATP [cytosol] + Na+ [cytosol] => Phosphate [cytosol] + H+ [cytosol] + ADP [cytosol] + Na+ [extracellular space]
   Genes: NZ_AP017305_1_1469876_1468896 or NZ_AP017305_1_1721687_1719033 or NZ_AP017305_1_2210597_2213383 or NZ_AP017305_1_2529506_2530927 or NZ_AP017305_1_3535206_3537923 or NZ_AP017305_1_3559858_3562701 or NZ_AP017305_1_3991529_3993037 or NZ_AP017305_1_4056933_4059632

45. L-rhamnose transport via proton symport
   H+ [extracellular space] + L-Rhamnose [extracellular space] <=> H+ [cytosol] + L-Rhamnose [cytosol]
   Genes: NZ_AP017305_1_2884118_2883030

46. Xanthosine transport via proton symport
   H+ [extracellular space] + Xanthosine [extracellular space] <=> H+ [cytosol] + Xanthosine [cytosol]
   Genes: NZ_AP017305_1_4441837_4440296

47. L-fucose transport via proton symport
   H+ [extracellular space] + L-Fucose [extracellular space] <=> H+ [cytosol] + L-Fucose [cytosol]
   Genes: NZ_AP017305_1_4909606_4910895

48. L-alanine transport via ABC system (periplasm), EC 3.6.3.22
   H2O [cytosol] + ATP [cytosol] + L-Alanine [extracellular space] => Phosphate [cytosol] + H+ [cytosol] + ADP [cytosol] + L-Alanine [cytosol]
   Genes: NZ_AP017305_1_4490155_4489436 or NZ_AP017305_1_4672540_4673661 or NZ_AP017305_1_4905926_4905126 or NZ_AP017305_1_4906997_4905156 or NZ_AP017305_1_5557692_5558624 or NZ_AP017305_1_5558691_5559443

49. L-asparagine transport via ABC system (periplasm), EC 3.6.3.21
   H2O [cytosol] + ATP [cytosol] + L-Asparagine [extracellular space] => Phosphate [cytosol] + H+ [cytosol] + ADP [cytosol] + L-Asparagine [cytosol]
   Genes: NZ_AP017305_1_4490137_4489436 or NZ_AP017305_1_4493560_4492583

50. arsenite efflux via ATP hydrolysis (periplasm), EC 3.6.3.16, 7.3.2.h
   H2O [cytosol] + ATP [cytosol] + Arsenite [cytosol] => Phosphate [cytosol] + H+ [cytosol] + ADP [cytosol] + Arsenite [extracellular space]
   Genes: NZ_AP017305_1_2606307_2605141

51. Chloride/proton antiport
   H+ [cytosol] + 2 Cl- [extracellular space] <=> 2 Cl- [cytosol] + H+ [extracellular space]
   Genes: NZ_AP017305_1_1838486_1836729 or NZ_AP017305_1_2887254_2890325 or NZ_AP017305_1_4018525_4021605

52. Cyanate transport via proton symport (periplasm)
   H+ [extracellular space] + Cyanate [extracellular space] <=> H+ [cytosol] + Cyanate [cytosol]
   Genes: NZ_AP017305_1_2825524_2824763

53. deoxyguanosine transport in via proton symport (periplasm)
   H+ [extracellular space] + Deoxyguanosine [extracellular space] <=> H+ [cytosol] + Deoxyguanosine [cytosol]
   Genes: NZ_AP017305_1_4441837_4440296

54. ferrichrome transport via ton system (extracellular)
   H+ [extracellular space] + Ferrichrome [periplasm] <=> H+ [cytosol] + Ferrichrome [extracellular space]
   Genes: NZ_AP017305_1_2095017_2092495

55. ferrichrome transport via ABC system
   H2O [cytosol] + ATP [cytosol] + Ferrichrome [extracellular space] => Phosphate [cytosol] + H+ [cytosol] + ADP [cytosol] + Ferrichrome [cytosol]
   Genes: NZ_AP017305_1_2095017_2092495

56. Fructose transport via PEP:Pyr PTS (f6p generating) (periplasm)
   Phosphoenolpyruvate [cytosol] + D-Fructose [extracellular space] => Pyruvate [cytosol] + D-fructose-6-phosphate [cytosol]
   Genes: NZ_AP017305_1_5202662_5200614

57. Mercury (Hg+2) ABC transporter (periplasm)
   H2O [cytosol] + ATP [cytosol] + Hg2+ [cytosol] => Phosphate [cytosol] + H+ [cytosol] + ADP [cytosol] + Hg2+ [extracellular space]
   Genes: NZ_AP017305_1_3117230_3119185 or NZ_AP017305_1_504174_506792

58. K(+)-importing ATPase, EC 3.6.3.10, 3.6.3.12, 7.2.2.d
   H2O [cytosol] + ATP [cytosol] + K+ [extracellular space] => Phosphate [cytosol] + H+ [cytosol] + ADP [cytosol] + K+ [cytosol]
   Genes: NZ_AP017305_1_1721678_1719003 or NZ_AP017305_1_2210597_2213383 or NZ_AP017305_1_2240995_2242980 or NZ_AP017305_1_3535206_3537923 or NZ_AP017305_1_3559858_3562701 or NZ_AP017305_1_4056933_4059632

59. maltotetraose transport via ABC system (periplasm), EC 3.6.3.18, 7.5.2.1
   H2O [cytosol] + ATP [cytosol] + Maltotetraose [extracellular space] => Phosphate [cytosol] + H+ [cytosol] + ADP [cytosol] + Maltotetraose [cytosol]
   Genes: NZ_AP017305_1_4376861_4375764 or NZ_AP017305_1_4909606_4910895

60. magnesium (Mg+2) transport in/out via proton antiport (periplasm)
   2 H+ [cytosol] + Mg [extracellular space] <=> Mg [cytosol] + 2 H+ [extracellular space]
   Genes: NZ_AP017305_1_5175721_5174681

61. Mg2+-importing ATPase, EC 3.6.3.2, 7.2.2.m
   H2O [cytosol] + ATP [cytosol] + Mg [extracellular space] => Phosphate [cytosol] + H+ [cytosol] + ADP [cytosol] + Mg [cytosol]
   Genes: NZ_AP017305_1_1721687_1719033 or NZ_AP017305_1_2210558_2212927 or NZ_AP017305_1_3559858_3562701 or NZ_AP017305_1_4056933_4059632

62. Thiamine transporter
   H+ [extracellular space] + Thiamin [extracellular space] <=> H+ [cytosol] + Thiamin [cytosol]
   Genes: NZ_AP017305_1_4018525_4021605

63. maltose transport in via proton symport
   Maltose [extracellular space] + H+ [extracellular space] <=> H+ [cytosol] + Maltose [cytosol]
   Genes: NZ_AP017305_1_269766_270890 or NZ_AP017305_1_4376861_4375764 or NZ_AP017305_1_4906997_4905156 or NZ_AP017305_1_4909606_4910895 or NZ_AP017305_1_677393_678535

64. Lead (Pb+2) ABC transporter
   H2O [cytosol] + ATP [cytosol] + Pb [cytosol] => Phosphate [cytosol] + H+ [cytosol] + ADP [cytosol] + Pb [extracellular space]
   Genes: NZ_AP017305_1_3117230_3119185 or NZ_AP017305_1_312290_314530 or NZ_AP017305_1_404205_401965 or NZ_AP017305_1_504174_506792

65. H+/K+ gastric/non-gastric P-ATPase and ABC ATPase
   H2O [cytosol] + ATP [cytosol] + K+ [extracellular space] => Phosphate [cytosol] + ADP [cytosol] + H+ [extracellular space] + K+ [cytosol]
   Genes: NZ_AP017305_1_1721678_1719003 or NZ_AP017305_1_2210597_2213383 or NZ_AP017305_1_2240995_2242980 or NZ_AP017305_1_3535206_3537923 or NZ_AP017305_1_3559858_3562701 or NZ_AP017305_1_4056933_4059632

66. Na+/K+-exchanging ATPase
   H2O [cytosol] + ATP [cytosol] + Na+ [cytosol] + K+ [extracellular space] => Phosphate [cytosol] + H+ [cytosol] + ADP [cytosol] + Na+ [extracellular space] + K+ [cytosol]
   Genes: NZ_AP017305_1_1721678_1719003 or NZ_AP017305_1_2210597_2213383 or NZ_AP017305_1_2240995_2242980 or NZ_AP017305_1_3535206_3537923 or NZ_AP017305_1_3559858_3562701 or NZ_AP017305_1_4056933_4059632

67. potassium sodium antiporter
   Na+ [extracellular space] + K+ [cytosol] <=> Na+ [cytosol] + K+ [extracellular space]
   Genes: NZ_AP017305_1_138373_139632 or NZ_AP017305_1_5077936_5076797

68. L-arabinose transport via ABC system
   H2O [cytosol] + ATP [cytosol] + D-Arabinose [extracellular space] => Phosphate [cytosol] + H+ [cytosol] + ADP [cytosol] + D-Arabinose [cytosol]
   Genes: NZ_AP017305_1_4441837_4440296 or NZ_AP017305_1_4909606_4910895 or NZ_AP017305_1_5705677_5704598

69. CoA transporter
   CoA [extracellular space] <=> CoA [cytosol]
   Genes: NZ_AP017305_1_4432538_4434355

70. citrate transport via ABC system
   H2O [cytosol] + ATP [cytosol] + Citrate [extracellular space] => Phosphate [cytosol] + H+ [cytosol] + ADP [cytosol] + Citrate [cytosol]
   Genes: NZ_AP017305_1_2095017_2092495

71. ATP phosphohydrolase (polar-amino-acid-importing), EC 3.6.3.21
   H2O [cytosol] + ATP [cytosol] + Glycine [extracellular space] => Phosphate [cytosol] + H+ [cytosol] + ADP [cytosol] + Glycine [cytosol]
   Genes: NZ_AP017305_1_4672540_4673661

72. ATP phosphohydrolase (polar-amino-acid-importing), EC 3.6.3.21
   H2O [cytosol] + ATP [cytosol] + L-Serine [extracellular space] => Phosphate [cytosol] + H+ [cytosol] + ADP [cytosol] + L-Serine [cytosol]
   Genes: NZ_AP017305_1_4490155_4489436 or NZ_AP017305_1_4672540_4673661 or NZ_AP017305_1_5557692_5558624 or NZ_AP017305_1_5558691_5559443

73. rxn11140
   H2O [cytosol] + ATP [cytosol] + Maltodextrin [extracellular space] => Phosphate [cytosol] + H+ [cytosol] + ADP [cytosol] + Maltodextrin [cytosol]
   Genes: NZ_AP017305_1_269766_270890 or NZ_AP017305_1_4909606_4910895

74. ammonia transporter
   H+ [extracellular space] + NH3 [extracellular space] => H+ [cytosol] + NH3 [cytosol]
   Genes: NZ_AP017305_1_5208623_5210005

75. rxn11334
   H+ [extracellular space] + Nicotinamide [extracellular space] <=> H+ [cytosol] + Nicotinamide [cytosol]
   Genes: NZ_AP017305_1_1962264_1960876

76. transport of fumarate [extraorganism-cytosol](secondary symport)
   H+ [extracellular space] + Fumarate [periplasm] <=> H+ [cytosol] + Fumarate [cytosol]
   Genes: NZ_AP017305_1_2823616_2821985

77. Transport of dicarboxylates, extracellular, EC 2.A.56.-.-
   2 H+ [extracellular space] + Fumarate [extracellular space] <=> 2 H+ [cytosol] + Fumarate [cytosol]
   Genes: NZ_AP017305_1_2823616_2821985

78. FUMt3
   Fumarate [cytosol] + H+ [extracellular space] => H+ [cytosol] + Fumarate [extracellular space]
   Genes: NZ_AP017305_1_2823616_2821985